Thiamine metabolism in Salmonella enterica subsp. arizonae serovar 62:z4,z23:- str. RSK2980
Subsystem of Path2Models BMID000000141069, a genome-scale metabolic model of Salmonella enterica subsp. arizonae serovar 62:z4,z23:- str. RSK2980. It holds 14 reactions and 16 genes.
The model assigns no subsystems; reactions are grouped by the KEGG pathway of their KEGG reaction, so a group may be only a fragment of its pathway. Arrows are two-way because the pipeline did not curate directions.

reaction | equation | compartment | EC | gene rule | PMID
MNXR48815_i: L-cysteine:[ThiI] sulfurtransferase | L-cysteine zwitterion + [Enzyme]-cysteine <=> L-alanine zwitterion + [Enzyme]-S-sulfanylcysteine | intracellular | 2.8.1.7 | SARI_00333 or SARI_01606 | -
MNXR17315_i: R07461 | [Enzyme]-S-sulfanylcysteine + C15813 <=> C15814 | intracellular | - | SARI_02502 | -
MNXR2946_i: ATP:4-methyl-5-(2-hydroxyethyl)-thiazole 2-phosphotransferase | H(+) + ADP + 4-methyl-5-(2-phosphonatooxyethyl)thiazole(2-) <=> ATP + 5-(2-hydroxyethyl)-4-methylthiazole | intracellular | 2.7.1.50 | SARI_00752 or MetaCyc_GH9O_874_MONOMER | -
MNXR55840_i: ATP:4-amino-2-methyl-5-phosphomethylpyrimidine phosphotransferase | 2-Methyl-4-amino-5-hydroxymethylpyrimidine diphosphate + ADP <=> ATP + 4-amino-2-methyl-5-phosphonatomethylpyrimidine(2-) | intracellular | 2.7.4.7 | SARI_00753 or MetaCyc_GH9O_875_MONOMER | -
MNXR2985_i: ATP:4-amino-5-hydroxymethyl-2-methylpyrimidine 5-phosphotransferase | H(+) + ADP + 4-amino-2-methyl-5-phosphonatomethylpyrimidine(2-) <=> ATP + 4-amino-5-hydroxymethyl-2-methylpyrimidine | intracellular | 2.7.1.49 | SARI_00753 or MetaCyc_GH9O_875_MONOMER | -
MNXR15334_i: R03472 | 4-amino-5-hydroxymethyl-2-methylpyrimidine <=> 5-amino-1-(5-phosphonato-D-ribosyl)imidazol-3-ium | intracellular | - | SARI_03494 | -
MNXR55960_i: 2-methyl-4-amino-5-hydroxymethylpyrimidine-diphosphate:4-methyl-5-(2-phosphoethyl)-thiazole 2-methyl-4-aminopyridine-5-methenyltransferase | H(+) + 2-Methyl-4-amino-5-hydroxymethylpyrimidine diphosphate + 4-methyl-5-(2-phosphonatooxyethyl)thiazole(2-) <=> diphosphate(3-) + thiamine(1+) monophosphate(2-) | intracellular | 2.5.1.3 | SARI_03495 or MetaCyc_GH9O_5142_MONOMER | -
MNXR17314_i: ATP:[ThiS] adenylyltransferase | diphosphate(3-) + C15813 <=> C15810 + ATP | intracellular | 2.7.7.73 | SARI_03496 | -
MNXR55959_i: ATP:thiamin-phosphate phosphotransferase | ATP + thiamine(1+) monophosphate(2-) <=> ADP + Thiamine diphosphate | intracellular | 2.7.4.16 | SARI_02507 or MetaCyc_GH9O_3157_MONOMER | -
MNXR55934_i: Thiamin diphosphate phosphohydrolase | H2O + Thiamine diphosphate <=> H(+) + thiamine(1+) monophosphate(2-) + phosphate | intracellular | 3.6.1.15 | SARI_02507 | -
MNXR59332_i: ATP:thiamine phosphotransferase | H(+) + thiamine(1+) monophosphate(2-) + ADP <=> ATP + Thiamine | intracellular | 2.7.1.89 | SARI_01783 | -
MNXR59333_i: thiamin monophosphate phosphohydrolase | H2O + thiamine(1+) monophosphate(2-) <=> phosphate + Thiamine | intracellular | 3.1.3.- | SARI_01783 | -
MNXR1819_i: 1-Deoxy-D-xylulose-5-phosphate pyruvate-lyase (carboxylating) | H(+) + pyruvate + D-glyceraldehyde 3-phosphate <=> CO(2) + 1-deoxy-D-xylulose 5-phosphate(2-) | intracellular | 2.2.1.7 | SARI_02505 or MetaCyc_GH9O_3154_MONOMER | -
MNXR19154_i: 2-(2-carboxy-4-methylthiazol-5-yl)ethyl phosphate isomerase | 2-(2-carboxy-4-methylthiazol-5-yl)ethyl phosphate <=> (R,Z)- 2-(2-carboxy-4-methylthiazol-5(2H)-ylidene)ethyl phosphate | intracellular | 5.3.99.10 | - | -